Synthesis and degradation of ketone bodies in Rhodomicrobium vannielii ATCC 17100
Subsystem of KBase model GCF_000166055.1, a genome-scale metabolic model of Rhodomicrobium vannielii ATCC 17100. It holds 3 reactions and 2 genes.
The model file names no subsystems; reactions are grouped by the subsystem or pathway that their identifiers have in BiGG, VMH, KEGG or MetaCyc, so a group may be only a fragment of its pathway.

1. (R)-3-Hydroxybutanoate:NAD+ oxidoreductase, EC 1.1.1.30
   NAD + (R)-3-Hydroxybutanoate <-> NADH + H+ + Acetoacetate  (cytosol)
   Genes: RVAN_RS00840

2. (S)-3-hydroxy-3-methylglutaryl-CoA acetoacetate-lyase (acetyl-CoA-forming), EC 4.1.3.4
   HMG-CoA <-> Acetyl-CoA + Acetoacetate  (cytosol)
   Genes: RVAN_RS03500

3. acetyl-CoA:acetoacetyl-CoA C-acetyltransferase (thioester-hydrolysing, carboxymethyl-forming), EC 2.3.3.10, 4.1.3.5
   H2O + Acetyl-CoA + Acetoacetyl-CoA -> CoA + H+ + HMG-CoA  (cytosol)